One subsystem of Lactobacillus crispatus strain UMNLC12 (Tjmoutinho/Lactobacillus), a genome-scale metabolic model of Lactobacillus crispatus: 9 reactions and 6 genes.
The model file names no subsystems; reactions are grouped by the subsystem or pathway that their identifiers have in BiGG, VMH, KEGG or MetaCyc, so a group may be only a fragment of its pathway.

- ATP + PAN ⇌ ADP + H+ + 4-phosphopantothenate in the cytosol. ATP:pantothenate 4'-phosphotransferase (EC 2.7.1.33), encoded by (47770__SBML_DOTNSBML_DOT__peg_._1663 or 47770__SBML_DOTNSBML_DOT__peg_._357) or (47770__SBML_DOTNSBML_DOT__peg_._1663 or 47770__SBML_DOTNSBML_DOT__peg_._357).
- CTP + L-Cysteine + 4-phosphopantothenate → PPi + CMP + 2 H+ + (R)-4'-Phosphopantothenoyl-L-cysteine in the cytosol. (R)-4'-Phosphopantothenate:L-cysteine ligase (EC 6.3.2.5), encoded by 47770__SBML_DOTNSBML_DOT__peg_._1701.
- ATP + N-Pantothenoylcysteine ⇌ ADP + H+ + (R)-4'-Phosphopantothenoyl-L-cysteine in the cytosol. ATP:pantothenate 4'-phosphotransferase (EC 2.7.1.33), encoded by 47770__SBML_DOTNSBML_DOT__peg_._1663 or 47770__SBML_DOTNSBML_DOT__peg_._357.
- H+ + (R)-4'-Phosphopantothenoyl-L-cysteine → CO2 + Phosphopantetheine in the cytosol. N-[(R)-4'-Phosphopantothenoyl]-L-cysteine carboxy-lyase (EC 4.1.1.36), encoded by 47770__SBML_DOTNSBML_DOT__peg_._1701 and 47770__SBML_DOTNSBML_DOT__peg_._1701.
- ATP + Phosphopantetheine ⇌ PPi + Dephospho-CoA in the cytosol. ATP:pantetheine-4'-phosphate adenylyltransferase (EC 2.7.7.3), encoded by 47770__SBML_DOTNSBML_DOT__peg_._1292 or 47770__SBML_DOTNSBML_DOT__peg_._1665.
- ATP + Dephospho-CoA → ADP + CoA + H+ in the cytosol. ATP:dephospho-CoA 3'-phosphotransferase (EC 2.7.1.24), encoded by 47770__SBML_DOTNSBML_DOT__peg_._1598.
- ATP + Pantetheine ⇌ ADP + H+ + Phosphopantetheine in the cytosol. ATP:pantothenate 4'-phosphotransferase (EC 2.7.1.33, 2.7.1.34), encoded by 47770__SBML_DOTNSBML_DOT__peg_._1663 or 47770__SBML_DOTNSBML_DOT__peg_._357.
- 2 H+ + Phosphopantetheine + apo-ACP → H2O + ACP in the cytosol. [Acyl-carrier-protein] 4'-pantetheine-phosphohydrolase (EC 3.1.4.14), no gene assigned.
- ATP + L-Cysteine + 4-phosphopantothenate → PPi + AMP + 2 H+ + (R)-4'-Phosphopantothenoyl-L-cysteine in the cytosol. (R)-4'-Phosphopantothenate:L-cysteine ligase (EC 6.3.2.5, 6.3.2.51), encoded by 47770__SBML_DOTNSBML_DOT__peg_._1701.

Genes: 47770__SBML_DOTNSBML_DOT__peg_._1701, 47770__SBML_DOTNSBML_DOT__peg_._1598, 47770__SBML_DOTNSBML_DOT__peg_._1292, 47770__SBML_DOTNSBML_DOT__peg_._1665, 47770__SBML_DOTNSBML_DOT__peg_._1663, 47770__SBML_DOTNSBML_DOT__peg_._357

Subsystem: Pantothenate and CoA biosynthesis